Pathway: Aminobenzoate degradation - Streptococcus pyogenes MGAS10394 (serotype M6)
KEGG pathway spa00627
Organism: Streptococcus pyogenes MGAS10394 (serotype M6) (Prokaryotes > Bacteria > Bacilli > Streptococcus)
Derived from the reference map by orthology, which does not show that the pathway is active here.
Class: Metabolism > Xenobiotics biodegradation and metabolism

## Reactions
* Benzoyl phosphate => Benzoate. Benzoyl phosphate + H2O <=> Benzoate + Orthophosphate (R01421, EC 3.6.1.7). Catalysed by acylphosphatase: M6_Spy0324.
* Benzamide => Benzoate. Benzamide + H2O <=> Benzoate + Ammonia (R05590, EC 3.5.1.4). Catalysed by amidase: M6_Spy0722, M6_Spy1702.
* 3-Hydroxy-5-oxohexanoate => 3-Hydroxy-5-oxohexanoyl-CoA. 3-Hydroxy-5-oxohexanoate + Acetyl-CoA <=> 3-Hydroxy-5-oxohexanoyl-CoA + Acetate (R07832, EC 2.8.3.8). Catalysed by acetate CoA/acetoacetate CoA-transferase alpha subunit: M6_Spy1391, M6_Spy0167; acetate CoA/acetoacetate CoA-transferase beta subunit: M6_Spy1392, M6_Spy0168.
